One subsystem of AGORA2 Streptococcus agalactiae GB00535, a genome-scale metabolic model of Streptococcus agalactiae GB00535, version 2.01: 130 reactions and 40 genes.

1. 14-methyl-hexa-decanoyl-ACP[acyl-carrier-protein] transferase, EC 2.3.1.180
   14-methyl-hexa-decanoyl-ACP + Coenzyme A <-> acyl carrier protein + fa12coa,Anteiso-C17:0 CoA Anteisoheptadecanoyl-CoA  (cytosol)
   Genes: SAG0325_RS117825 or WP_001044781.1
   MetaNetX MNXR53361

2. 2-methylbutanoyl-CoA[acyl-carrier-protein] transferase, EC 2.3.1.180
   2-methylbutanoyl-CoA(4-) + acyl carrier protein <-> 2-methylbutanoyl-ACP,2-methylbutyryl-ACP + Coenzyme A  (cytosol)
   Genes: SAG0325_RS117825 or WP_001044781.1
   MetaNetX MNXR53357

3. 12-methyl-tetra-decanoyl-ACP[acyl-carrier-protein] transferase, EC 2.3.1.180
   12-methyl-tetra-decanoyl-ACP + Coenzyme A <-> acyl carrier protein + fa4coa,Anteiso-C15:0 CoA Anteisopentadecanoyl-CoA  (cytosol)
   Genes: SAG0325_RS117825 or WP_001044781.1
   MetaNetX MNXR53360

4. 2-methylpropionyl-CoA[acyl-carrier-protein] transferase, EC 2.3.1.180
   acyl carrier protein + isobutyryl-CoA(4-) <-> 2-methylpropionyl-ACP,isobutyryl-ACP + Coenzyme A  (cytosol)
   Genes: WP_001044781.1 or SAG0325_RS117825
   MetaNetX MNXR53359

5. 14-methyl-pentadecanoyl-ACP[acyl-carrier-protein] transferase, EC 2.3.1.180
   14-methyl-pentadecanoyl-ACP + Coenzyme A <-> acyl carrier protein + fa6coa,Iso-C16:0 CoA Isohexadecanoyl-CoA  (cytosol)
   Genes: SAG0325_RS117825 or WP_001044781.1
   MetaNetX MNXR53365

6. 15-methyl-hexa-decanoyl-ACP[acyl-carrier-protein] transferase, EC 2.3.1.180
   15-methyl-hexa-decanoyl-ACP + Coenzyme A <-> acyl carrier protein + fa11coa, Iso-C17:0 CoA Isoheptadecanoyl-CoA  (cytosol)
   Genes: SAG0325_RS117825 or WP_001044781.1
   MetaNetX MNXR53363

7. 13-methyl-tetra-decanoyl-ACP[acyl-carrier-protein] transferase, EC 2.3.1.180
   13-methyl-tetra-decanoyl-ACP + Coenzyme A <-> acyl carrier protein + fa3coa,Iso-C15:0 CoA Isopentadecanoyl-CoA  (cytosol)
   Genes: SAG0325_RS117825 or WP_001044781.1
   MetaNetX MNXR53362

8. 12-methyl-tridecanoyl-ACP[acyl-carrier-protein] transferase, EC 2.3.1.180
   12-methyl-tridecanoyl-ACP + Coenzyme A <-> acyl carrier protein + fa1coa,Iso-C14:0 CoA Isotetradecanoyl-CoA  (cytosol)
   Genes: WP_001044781.1 or SAG0325_RS117825
   MetaNetX MNXR53364

9. 3-methylbutanoyl-CoA[acyl-carrier-protein] transferase, EC 2.3.1.180
   acyl carrier protein + Isovaleryl-CoA <-> 3-methylbutanoyl-ACP,isovaleryl-ACP + Coenzyme A  (cytosol)
   Genes: SAG0325_RS117825 or WP_001044781.1
   MetaNetX MNXR53358

10. hexadecanoyl-ACP[acyl-carrier-protein] transferase, EC 2.3.1.180
   Coenzyme A + Palmitoyl-ACP (n-C16:0ACP) <-> acyl carrier protein + Palmitoyl-CoA (n-C16:0CoA)  (cytosol)
   Genes: WP_001044781.1 or SAG0325_RS117825
   MetaNetX MNXR78083

11. stearyl-ACP[acyl-carrier-protein] transferase, EC 2.3.1.180
   Coenzyme A + Octadecanoyl-ACP (n-C18:0ACP) <-> acyl carrier protein + Stearoyl-CoA (n-C18:0CoA)  (cytosol)
   Genes: WP_001044781.1 or SAG0325_RS117825
   MetaNetX MNXR53368

12. tetradecanoyl-ACP[acyl-carrier-protein] transferase, EC 2.3.1.180
   Coenzyme A + Myristoyl-ACP (n-C14:0ACP) <-> acyl carrier protein + Tetradecanoyl-CoA (n-C14:0CoA)  (cytosol)
   Genes: SAG0325_RS117825 or WP_001044781.1
   MetaNetX MNXR53366

13. myristoyl-1-acylglycerol-3-phosphate O-acyltransferase, EC 2.3.1.51
   1-tetradecanoyl-sn-glycerol 3-phosphate + Tetradecanoyl-CoA (n-C14:0CoA) -> Coenzyme A + 1,2-ditetradecanoyl-sn-glycerol 3-phosphate  (cytosol)
   Genes: SAG0325_RS116365
   MetaNetX MNXR94333

14. CDP-diacylglycerol synthetase (n-C14:0), EC 2.7.7.41
   CTP + proton + 1,2-ditetradecanoyl-sn-glycerol 3-phosphate -> CDP-1,2-ditetradecanoylglycerol + Diphosphate  (cytosol)
   Genes: WP_000664683.1 or SAG0325_RS113920
   MetaNetX MNXR82152

15. Phosphatidylglycerol synthase (n-C14:0), EC 2.7.8.5
   CDP-1,2-ditetradecanoylglycerol + Glycerol 3-phosphate -> CMP + proton + Phosphatidylglycerophosphate (ditetradecanoyl, n-C14:0)  (cytosol)
   Genes: SAG0325_RS114870 or WP_000239224.1
   MetaNetX MNXR69693

16. phosphatidylglycerol phosphate phosphatase (n-C14:0), EC 3.1.3.27
   Water + Phosphatidylglycerophosphate (ditetradecanoyl, n-C14:0) -> Phosphatidylglycerol (ditetradecanoyl, n-C14:0) + hydrogenphosphate  (cytosol)
   Genes: SAG0325_RS113180
   MetaNetX MNXR94243

17. myristoyl-cardiolipin synthase, EC 2.7.8.-
   2 Phosphatidylglycerol (ditetradecanoyl, n-C14:0) <-> cardiolipin (tetratetradecanoyl, n-C14:0) + Glycerol  (cytosol)
   Genes: SAG0325_RS111065
   MetaNetX MNXR94338

18. palmitoyl-cardiolipin synthase, EC 2.7.8.-
   2 Phosphatidylglycerol (dihexadecanoyl, n-C16:0) <-> cardiolipin (tetrahexadecanoyl, n-C16:0) + Glycerol  (cytosol)
   Genes: SAG0325_RS111065
   MetaNetX MNXR80553

19. stearoyl-cardiolipin synthase, EC 2.7.8.-
   2 Phosphatidylglycerol (dioctadecanoyl, n-C18:0) <-> cardiolipin (tetraoctadecanoyl, n-C18:0) + Glycerol  (cytosol)
   Genes: SAG0325_RS111065
   MetaNetX MNXR80555

20. anteisopentadecanoyl-cardiolipin synthase, EC 2.7.8.-
   2 Phosphatidylglycerol (12-methyl-tetradecanoyl, anteiso-C15) <-> cardiolipin (12-methyl-tetradecanoyl, anteiso-C15) + Glycerol  (cytosol)
   Genes: SAG0325_RS111065
   MetaNetX MNXR80560

21. anteisoheptadecanoyl-cardiolipin synthase, EC 2.7.8.-
   2 Phosphatidylglycerol (14-methyl-hexadecanoyl, anteiso-C17) <-> cardiolipin (14-methyl-hexadecanoyl, anteiso-C17) + Glycerol  (cytosol)
   Genes: SAG0325_RS111065
   MetaNetX MNXR80557

22. isotetradecanoyl-cardiolipin synthase, EC 2.7.8.-
   2 Phosphatidylglycerol (12-methyltridecanoyl, iso-C14) <-> cardiolipin (12-methyl-tridecanoyl, iso-C14) + Glycerol  (cytosol)
   Genes: SAG0325_RS111065
   MetaNetX MNXR80558

23. isopentadecanoyl-cardiolipin synthase, EC 2.7.8.-
   2 Phosphatidylglycerol (13-methyltetradecanoyl, iso-C15) <-> cardiolipin (13-methyl-tetradecanoyl, iso-C15) + Glycerol  (cytosol)
   Genes: SAG0325_RS111065
   MetaNetX MNXR80559

24. isohexadecanoyl-cardiolipin synthase, EC 2.7.8.-
   2 Phosphatidylglycerol (14-methylpentadecanoyl, iso-C16) <-> cardiolipin (14-methyl-pentadecanoyl, iso-C16) + Glycerol  (cytosol)
   Genes: SAG0325_RS111065
   MetaNetX MNXR80561

25. isoheptadecanoyl-cardiolipin synthase, EC 2.7.8.-
   2 Phosphatidylglycerol (15-methyl-hexadecanoyl, iso-C17) <-> cardiolipin (15-methyl-hexadecanoyl, iso-C17) + Glycerol  (cytosol)
   Genes: SAG0325_RS111065
   MetaNetX MNXR80556

26. Glycerol dehydrogenase, EC 1.1.1.6
   Glycerol + Nicotinamide adenine dinucleotide -> glycerone + proton + Nicotinamide adenine dinucleotide - reduced  (cytosol)
   Genes: (QOR44_RS09470 [WP_000210838.1] or SAG0325_RS117910 or QOR44_RS01865 [WP_000862118.1] or SAG0325_RS119615) or (QOR44_RS09470 [WP_000210838.1] or SAG0325_RS117910 or SAG0325_RS119615 or QOR44_RS01865 [WP_000862118.1])
   MetaNetX MNXR69172

27. Glycerol Kinase, EC 2.7.1.30
   ATP + Glycerol -> ADP + Glycerol 3-phosphate + proton  (cytosol)
   Genes: SAG0325_RS118195 or glpK [WP_000093527.1]
   Rhea 21647; KEGG R00847; MetaNetX MNXR100348

28. glycerol-3-phosphate acyltransferase (C12:0), EC 2.3.1.15
   Dodecanoyl-ACP (n-C12:0ACP) + Glycerol 3-phosphate -> 1-acyl-sn-glycerol 3-phosphate(2-) + acyl carrier protein  (cytosol)
   Genes: WP_001021324.1 or (SAG0325_RS111575 and SAG0325_RS118975)
   MetaNetX MNXR55513

29. 1-tetradecanoyl-sn-glycerol 3-phosphate O-acyltransferase (n-C12:0), EC 2.3.1.51
   1-acyl-sn-glycerol 3-phosphate(2-) + Dodecanoyl-ACP (n-C12:0ACP) -> acyl carrier protein + 1,2-didodecanoyl-sn-glycerol 3-phosphate  (cytosol)
   Genes: SAG0325_RS116365
   MetaNetX MNXR68311

30. CDP-diacylglycerol synthetase (n-C12:0), EC 2.7.7.41
   CTP + proton + 1,2-didodecanoyl-sn-glycerol 3-phosphate -> CDP-1,2-didodecanoylglycerol + Diphosphate  (cytosol)
   Genes: WP_000664683.1 or SAG0325_RS113920
   MetaNetX MNXR68647

31. Phosphatidylglycerol synthase (n-C12:0), EC 2.7.8.5
   CDP-1,2-didodecanoylglycerol + Glycerol 3-phosphate -> CMP + proton + Phosphatidylglycerophosphate (didodecanoyl, n-C12:0)  (cytosol)
   Genes: WP_000239224.1 or SAG0325_RS114870
   MetaNetX MNXR69692

32. phosphatidylglycerol phosphate phosphatase (n-C14:0), EC 3.1.3.27
   Water + Phosphatidylglycerophosphate (didodecanoyl, n-C12:0) -> Phosphatidylglycerol (didodecanoyl, n-C12:0) + hydrogenphosphate  (cytosol)
   Genes: SAG0325_RS113180
   MetaNetX MNXR69680

33. glycerol-3-phosphate acyltransferase (C14:0), EC 2.3.1.15
   Glycerol 3-phosphate + Myristoyl-ACP (n-C14:0ACP) -> 1-tetradecanoyl-sn-glycerol 3-phosphate + acyl carrier protein  (cytosol)
   Genes: WP_001021324.1 or (SAG0325_RS111575 and SAG0325_RS118975)
   MetaNetX MNXR69065

34. 1-tetradecanoyl-sn-glycerol 3-phosphate O-acyltransferase (n-C14:0), EC 2.3.1.51
   1-tetradecanoyl-sn-glycerol 3-phosphate + Myristoyl-ACP (n-C14:0ACP) -> acyl carrier protein + 1,2-ditetradecanoyl-sn-glycerol 3-phosphate  (cytosol)
   Genes: SAG0325_RS116365
   MetaNetX MNXR81582

35. glycerol-3-phosphate acyltransferase (C14:1), EC 2.3.1.15
   Glycerol 3-phosphate + cis-tetradec-7-enoyl-[acyl-carrier protein] (n-C14:1) -> 1-tetradec-7-enoyl-sn-glycerol 3-phosphate + acyl carrier protein  (cytosol)
   Genes: WP_001021324.1 or (SAG0325_RS118975 and SAG0325_RS111575)
   MetaNetX MNXR69066

36. 1-tetradec-7-enoyl-sn-glycerol 3-phosphate O-acyltransferase (n-C14:1), EC 2.3.1.51
   1-tetradec-7-enoyl-sn-glycerol 3-phosphate + cis-tetradec-7-enoyl-[acyl-carrier protein] (n-C14:1) -> acyl carrier protein + 1,2-ditetradec-7-enoyl-sn-glycerol 3-phosphate  (cytosol)
   Genes: SAG0325_RS116365
   MetaNetX MNXR68313

37. CDP-diacylglycerol synthetase (n-C14:1), EC 2.7.7.41
   CTP + proton + 1,2-ditetradec-7-enoyl-sn-glycerol 3-phosphate -> CDP-1,2-ditetradec-7-enoylglycerol + Diphosphate  (cytosol)
   Genes: SAG0325_RS113920 or WP_000664683.1
   MetaNetX MNXR68649

38. Phosphatidylglycerol synthase (n-C14:1), EC 2.7.8.5
   CDP-1,2-ditetradec-7-enoylglycerol + Glycerol 3-phosphate -> CMP + proton + Phosphatidylglycerophosphate (ditetradec-7-enoyl, n-C14:1)  (cytosol)
   Genes: WP_000239224.1 or SAG0325_RS114870
   MetaNetX MNXR69694

39. phosphatidylglycerol phosphate phosphatase (n-C14:1), EC 3.1.3.27
   Water + Phosphatidylglycerophosphate (ditetradec-7-enoyl, n-C14:1) -> Phosphatidylglycerol (ditetradec-7-enoyl, n-C14:1) + hydrogenphosphate  (cytosol)
   Genes: SAG0325_RS113180
   MetaNetX MNXR94244

40. glycerol-3-phosphate acyltransferase (C16:0), EC 2.3.1.15
   Glycerol 3-phosphate + Palmitoyl-ACP (n-C16:0ACP) -> 1-hexadecanoyl-sn-glycerol 3-phosphate + acyl carrier protein  (cytosol)
   Genes: WP_001021324.1 or (SAG0325_RS111575 and SAG0325_RS118975)
   MetaNetX MNXR69067

41. palmitoyl-1-acylglycerol-3-phosphate O-acyltransferase, EC 2.3.1.51
   1-hexadecanoyl-sn-glycerol 3-phosphate + Palmitoyl-CoA (n-C16:0CoA) -> Coenzyme A + 1,2-dihexadecanoyl-sn-glycerol 3-phosphate  (cytosol)
   Genes: SAG0325_RS116365
   MetaNetX MNXR94332

42. CDP-diacylglycerol synthetase (n-C16:0), EC 2.7.7.41
   CTP + proton + 1,2-dihexadecanoyl-sn-glycerol 3-phosphate -> CDP-1,2-dihexadecanoylglycerol + Diphosphate  (cytosol)
   Genes: SAG0325_RS113920 or WP_000664683.1
   MetaNetX MNXR82153

43. Phosphatidylglycerol synthase (n-C16:0), EC 2.7.8.5
   CDP-1,2-dihexadecanoylglycerol + Glycerol 3-phosphate -> CMP + proton + Phosphatidylglycerophosphate (dihexadecanoyl, n-C16:0)  (cytosol)
   Genes: WP_000239224.1 or SAG0325_RS114870
   MetaNetX MNXR69695

44. phosphatidylglycerol phosphate phosphatase (n-C16:0), EC 3.1.3.27
   Water + Phosphatidylglycerophosphate (dihexadecanoyl, n-C16:0) -> Phosphatidylglycerol (dihexadecanoyl, n-C16:0) + hydrogenphosphate  (cytosol)
   Genes: SAG0325_RS113180
   MetaNetX MNXR69683

45. 1-hexadecanoyl-sn-glycerol 3-phosphate O-acyltransferase (n-C16:0), EC 2.3.1.51
   1-hexadecanoyl-sn-glycerol 3-phosphate + Palmitoyl-ACP (n-C16:0ACP) -> acyl carrier protein + 1,2-dihexadecanoyl-sn-glycerol 3-phosphate  (cytosol)
   Genes: SAG0325_RS116365
   MetaNetX MNXR81583

46. glycerol-3-phosphate acyltransferase (C16:1), EC 2.3.1.15
   Glycerol 3-phosphate + cis-hexadec-9-enoyl-[acyl-carrier protein] (n-C16:1) -> 1-hexadec-9-enoyl-sn-glycerol 3-phosphate + acyl carrier protein  (cytosol)
   Genes: WP_001021324.1 or (SAG0325_RS118975 and SAG0325_RS111575)
   MetaNetX MNXR82925

47. 1-hexadec-7-enoyl-sn-glycerol 3-phosphate O-acyltransferase (n-C16:1), EC 2.3.1.51
   1-hexadec-9-enoyl-sn-glycerol 3-phosphate + cis-hexadec-9-enoyl-[acyl-carrier protein] (n-C16:1) -> acyl carrier protein + 1,2-dihexadec-9-enoyl-sn-glycerol 3-phosphate  (cytosol)
   Genes: SAG0325_RS116365
   MetaNetX MNXR81585

48. CDP-diacylglycerol synthetase (n-C16:1), EC 2.7.7.41
   CTP + proton + 1,2-dihexadec-9-enoyl-sn-glycerol 3-phosphate -> CDP-1,2-dihexadec-9-enoylglycerol + Diphosphate  (cytosol)
   Genes: SAG0325_RS113920 or WP_000664683.1
   MetaNetX MNXR68652

49. Phosphatidylglycerol synthase (n-C16:1), EC 2.7.8.5
   CDP-1,2-dihexadec-9-enoylglycerol + Glycerol 3-phosphate -> CMP + proton + Phosphatidylglycerophosphate (dihexadec-9-enoyl, n-C16:1)  (cytosol)
   Genes: SAG0325_RS114870 or WP_000239224.1
   MetaNetX MNXR69697

50. phosphatidylglycerol phosphate phosphatase (n-C16:1), EC 3.1.3.27
   Water + Phosphatidylglycerophosphate (dihexadec-9-enoyl, n-C16:1) -> Phosphatidylglycerol (dihexadec-9-enoyl, n-C16:1) + hydrogenphosphate  (cytosol)
   Genes: SAG0325_RS113180
   MetaNetX MNXR69685

51. glycerol-3-phosphate acyltransferase (C18:0), EC 2.3.1.15
   Glycerol 3-phosphate + Octadecanoyl-ACP (n-C18:0ACP) -> 1-octadecanoyl-sn-glycerol 3-phosphate + acyl carrier protein  (cytosol)
   Genes: WP_001021324.1 or (SAG0325_RS118975 and SAG0325_RS111575)
   MetaNetX MNXR82926

52. stearoyl-1-acylglycerol-3-phosphate O-acyltransferase, EC 2.3.1.51
   1-octadecanoyl-sn-glycerol 3-phosphate + Stearoyl-CoA (n-C18:0CoA) -> Coenzyme A + 1,2-dioctadecanoyl-sn-glycerol 3-phosphate  (cytosol)
   Genes: SAG0325_RS116365
   MetaNetX MNXR94334

53. CDP-diacylglycerol synthetase (n-C18:0), EC 2.7.7.41
   CTP + proton + 1,2-dioctadecanoyl-sn-glycerol 3-phosphate -> CDP-1,2-dioctadecanoylglycerol + Diphosphate  (cytosol)
   Genes: SAG0325_RS113920 or WP_000664683.1
   MetaNetX MNXR82154

54. Phosphatidylglycerol synthase (n-C18:0), EC 2.7.8.5
   CDP-1,2-dioctadecanoylglycerol + Glycerol 3-phosphate -> CMP + proton + Phosphatidylglycerophosphate (dioctadecanoyl, n-C18:0)  (cytosol)
   Genes: WP_000239224.1 or SAG0325_RS114870
   MetaNetX MNXR69698

55. phosphatidylglycerol phosphate phosphatase (n-C18:0), EC 3.1.3.27
   Water + Phosphatidylglycerophosphate (dioctadecanoyl, n-C18:0) -> Phosphatidylglycerol (dioctadecanoyl, n-C18:0) + hydrogenphosphate  (cytosol)
   Genes: SAG0325_RS113180
   MetaNetX MNXR69686

56. Phosphatidylserine syntase (n-C18:0), EC 2.7.8.8
   CDP-1,2-dioctadecanoylglycerol + L-serine -> CMP + proton + phosphatidylserine (dioctadecanoyl, n-C18:0)  (cytosol)
   MetaNetX MNXR69817

57. Phosphatidylserine decarboxylase (n-C18:0), EC 4.1.1.65
   proton + phosphatidylserine (dioctadecanoyl, n-C18:0) -> Carbon dioxide + phosphatidylethanolamine (dioctadecanoyl, n-C18:0)  (cytosol)
   MetaNetX MNXR69806

58. Phosphatidate phosphatase (n-C18:0), EC 3.1.3.4
   Water + 1,2-dioctadecanoyl-sn-glycerol 3-phosphate -> 1,2-Diacyl-sn-glycerol (dioctadecanoyl, n-C18:0) + hydrogenphosphate  (cytosol)
   MetaNetX MNXR94236

59. diacylglycerol kinase (n-C18:0), EC 2.7.1.107
   1,2-Diacyl-sn-glycerol (dioctadecanoyl, n-C18:0) + ATP -> ADP + proton + 1,2-dioctadecanoyl-sn-glycerol 3-phosphate  (cytosol)
   Genes: SAG0325_RS119440 or WP_000833762.1 or WP_000177414.1 or WP_000744293.1
   MetaNetX MNXR94183

60. 1-octadecanoyl-sn-glycerol 3-phosphate O-acyltransferase (n-C18:0), EC 2.3.1.51
   1-octadecanoyl-sn-glycerol 3-phosphate + Octadecanoyl-ACP (n-C18:0ACP) -> acyl carrier protein + 1,2-dioctadecanoyl-sn-glycerol 3-phosphate  (cytosol)
   Genes: SAG0325_RS116365
   MetaNetX MNXR81586

61. glycerol-3-phosphate acyltransferase (C18:1), EC 2.3.1.15
   Glycerol 3-phosphate + cis-octadec-11-enoyl-[acyl-carrier protein] (n-C18:1) -> 1-octadec-11-enoyl-sn-glycerol 3-phosphate + acyl carrier protein  (cytosol)
   Genes: WP_001021324.1 or (SAG0325_RS118975 and SAG0325_RS111575)
   MetaNetX MNXR82928

62. 1-octadec-7-enoyl-sn-glycerol 3-phosphate O-acyltransferase (n-C18:1), EC 2.3.1.51
   1-octadec-11-enoyl-sn-glycerol 3-phosphate + cis-octadec-11-enoyl-[acyl-carrier protein] (n-C18:1) -> acyl carrier protein + 1,2-dioctadec-11-enoyl-sn-glycerol 3-phosphate  (cytosol)
   Genes: SAG0325_RS116365
   MetaNetX MNXR81588

63. CDP-diacylglycerol synthetase (n-C18:1), EC 2.7.7.41
   CTP + proton + 1,2-dioctadec-11-enoyl-sn-glycerol 3-phosphate -> CDP-1,2-dioctadec-11-enoylglycerol + Diphosphate  (cytosol)
   Genes: SAG0325_RS113920 or WP_000664683.1
   MetaNetX MNXR68654

64. Phosphatidylglycerol synthase (n-C18:1), EC 2.7.8.5
   CDP-1,2-dioctadec-11-enoylglycerol + Glycerol 3-phosphate -> CMP + proton + Phosphatidylglycerophosphate (dioctadec-11-enoyl, n-C18:1)  (cytosol)
   Genes: SAG0325_RS114870 or WP_000239224.1
   MetaNetX MNXR69699

65. phosphatidylglycerol phosphate phosphatase (n-C18:1), EC 3.1.3.27
   Water + Phosphatidylglycerophosphate (dioctadec-11-enoyl, n-C18:1) -> Phosphatidylglycerol (dioctadec-11-enoyl, n-C18:1) + hydrogenphosphate  (cytosol)
   Genes: SAG0325_RS113180
   MetaNetX MNXR69687

66. anteisopentadecanoyl-glycerol-3-phosphate O-acyltransferase, EC 2.3.1.15
   fa4coa,Anteiso-C15:0 CoA Anteisopentadecanoyl-CoA + Glycerol 3-phosphate + proton -> 1-anteisopentadecanoyl-sn-glycerol 3-phosphate (12-methyl-tetradecanoyl, anteiso-C15) + Coenzyme A  (cytosol)
   Genes: WP_001021324.1 or (SAG0325_RS118975 and SAG0325_RS111575)
   MetaNetX MNXR28666

67. anteisopentadecanoyl-1-acylglycerol-3-phosphate O-acyltransferase, EC 2.3.1.51
   1-anteisopentadecanoyl-sn-glycerol 3-phosphate (12-methyl-tetradecanoyl, anteiso-C15) + fa4coa,Anteiso-C15:0 CoA Anteisopentadecanoyl-CoA -> Coenzyme A + proton + 1,2-dianteisopentadecanoyl-sn-glycerol 3-phosphate (12-methyl-tetradecanoyl, anteiso-C15)  (cytosol)
   Genes: SAG0325_RS116365
   MetaNetX MNXR28675

68. anteisopentadecanoyl-phosphatidate cytidylyltransferase, EC 2.7.7.41
   CTP + proton + 1,2-dianteisopentadecanoyl-sn-glycerol 3-phosphate (12-methyl-tetradecanoyl, anteiso-C15) -> CDP-1,2-dianteisopentadecanoylglycerol (12-methyl-tetradecanoyl, anteiso-C15) + Diphosphate  (cytosol)
   Genes: WP_000664683.1 or SAG0325_RS113920
   MetaNetX MNXR80505

69. anteisopentadecanoyl-CDPdiacylglycerolsn-glycerol-3-phosphate 3-phosphatidyltransferase, EC 2.7.8.5
   CDP-1,2-dianteisopentadecanoylglycerol (12-methyl-tetradecanoyl, anteiso-C15) + Glycerol 3-phosphate -> CMP + proton + Phosphatidylglycerophosphate (12-methyl-tetradecanoyl, anteiso-C15)  (cytosol)
   Genes: WP_000239224.1 or SAG0325_RS114870
   MetaNetX MNXR28720

70. anteisopentadecanoyl-Phosphatidylglycerophosphate phosphohydrolase, EC 3.1.3.27
   Water + Phosphatidylglycerophosphate (12-methyl-tetradecanoyl, anteiso-C15) -> Phosphatidylglycerol (12-methyl-tetradecanoyl, anteiso-C15) + hydrogenphosphate  (cytosol)
   Genes: SAG0325_RS113180
   MetaNetX MNXR28726

71. anteisoheptadecanoyl-glycerol-3-phosphate O-acyltransferase, EC 2.3.1.15
   fa12coa,Anteiso-C17:0 CoA Anteisoheptadecanoyl-CoA + Glycerol 3-phosphate -> 1-anteisoheptadecanoyl-sn-glycerol 3-phosphate (14-methyl-hexadecanoyl, anteiso-C17) + Coenzyme A  (cytosol)
   Genes: WP_001021324.1 or (SAG0325_RS111575 and SAG0325_RS118975)
   MetaNetX MNXR28663

72. anteisoheptadecanoyl-1-acylglycerol-3-phosphate O-acyltransferase, EC 2.3.1.51
   1-anteisoheptadecanoyl-sn-glycerol 3-phosphate (14-methyl-hexadecanoyl, anteiso-C17) + fa12coa,Anteiso-C17:0 CoA Anteisoheptadecanoyl-CoA -> Coenzyme A + 1,2-dianteisoheptadecanoyl-sn-glycerol 3-phosphate (14-methyl-hexadecanoyl, anteiso-C17)  (cytosol)
   Genes: SAG0325_RS116365
   MetaNetX MNXR28671

73. anteisoheptadecanoyl-phosphatidate cytidylyltransferase, EC 2.7.7.41
   CTP + proton + 1,2-dianteisoheptadecanoyl-sn-glycerol 3-phosphate (14-methyl-hexadecanoyl, anteiso-C17) -> CDP-1,2-dianteisoheptadecanoylglycerol (14-methyl-hexadecanoyl, anteiso-C17) + Diphosphate  (cytosol)
   Genes: WP_000664683.1 or SAG0325_RS113920
   MetaNetX MNXR80502

74. anteisoheptadecanoyl-CDPdiacylglycerolsn-glycerol-3-phosphate 3-phosphatidyltransferase, EC 2.7.8.5
   CDP-1,2-dianteisoheptadecanoylglycerol (14-methyl-hexadecanoyl, anteiso-C17) + Glycerol 3-phosphate -> CMP + proton + Phosphatidylglycerophosphate (14-methyl-hexadecanoyl, anteiso-C17)  (cytosol)
   Genes: SAG0325_RS114870 or WP_000239224.1
   MetaNetX MNXR28717

75. anteisoheptadecanoyl-Phosphatidylglycerophosphate phosphohydrolase, EC 3.1.3.27
   Water + Phosphatidylglycerophosphate (14-methyl-hexadecanoyl, anteiso-C17) -> Phosphatidylglycerol (14-methyl-hexadecanoyl, anteiso-C17) + hydrogenphosphate  (cytosol)
   Genes: SAG0325_RS113180
   MetaNetX MNXR28723

76. anteisoheptadecanoyl-CDPdiacylglycerol-serine O-phosphatidyltransferase, EC 2.7.8.8
   CDP-1,2-dianteisoheptadecanoylglycerol (14-methyl-hexadecanoyl, anteiso-C17) + L-serine -> CMP + proton + Phosphatidylserine (14-methyl-hexadecanoyl, anteiso-C17)  (cytosol)
   MetaNetX MNXR28684

77. anteisoheptadecanoyl-phosphatidylserine decarboxylase, EC 4.1.1.65
   proton + Phosphatidylserine (14-methyl-hexadecanoyl, anteiso-C17) -> Carbon dioxide + Phosphatidylethanolamine (14-methyl-hexadecanoyl, anteiso-C17)  (cytosol)
   MetaNetX MNXR28690

78. anteisoheptadecanoyl-phosphatidic acid phosphatase, EC 3.1.3.4
   Water + 1,2-dianteisoheptadecanoyl-sn-glycerol 3-phosphate (14-methyl-hexadecanoyl, anteiso-C17) -> 1,2-Dianteisoheptadecanoyl-sn-glycerol + hydrogenphosphate  (cytosol)
   MetaNetX MNXR28696

79. anteisoheptadecanoyl-UDP-glucosyltransferase (monoglucosyl)
   1,2-Dianteisoheptadecanoyl-sn-glycerol + UDPglucose <-> proton + Monoglucosyl-1,2 dianteisoheptadecanoylglycerol + UDP  (cytosol)
   MetaNetX MNXR80529

80. anteisoheptadecanoyl-UDP-glucosyltransferase (diglucosyl)
   Monoglucosyl-1,2 dianteisoheptadecanoylglycerol + UDPglucose <-> Diglucosyl-1,2 dianteisoheptadecanoylglycerol + proton + UDP  (cytosol)
   MetaNetX MNXR80520

81. anteisoheptadecanoyl-Diacylglycerol kinase, EC 2.7.1.107
   1,2-Dianteisoheptadecanoyl-sn-glycerol + ATP -> ADP + proton + 1,2-dianteisoheptadecanoyl-sn-glycerol 3-phosphate (14-methyl-hexadecanoyl, anteiso-C17)  (cytosol)
   Genes: WP_000744293.1 or WP_000177414.1 or WP_000833762.1 or SAG0325_RS119440
   MetaNetX MNXR28711

82. isotetradecanoyl-glycerol-3-phosphate O-acyltransferase, EC 2.3.1.15
   Glycerol 3-phosphate + proton + fa1coa,Iso-C14:0 CoA Isotetradecanoyl-CoA -> 1-isotetradecanoyl-sn-glycerol 3-phosphate (12-methyl-tridecanoyl, iso-C14) + Coenzyme A  (cytosol)
   Genes: WP_001021324.1 or (SAG0325_RS118975 and SAG0325_RS111575)
   MetaNetX MNXR28664

83. isotetradecanoyl-1-acylglycerol-3-phosphate O-acyltransferase, EC 2.3.1.51
   1-isotetradecanoyl-sn-glycerol 3-phosphate (12-methyl-tridecanoyl, iso-C14) + fa1coa,Iso-C14:0 CoA Isotetradecanoyl-CoA -> Coenzyme A + proton + 1,2-diisotetradecanoyl-sn-glycerol 3-phosphate (12-methyl-tridecanoyl, iso-C14)  (cytosol)
   Genes: SAG0325_RS116365
   MetaNetX MNXR28673

84. isotetradecanoyl-phosphatidate cytidylyltransferase, EC 2.7.7.41
   CTP + proton + 1,2-diisotetradecanoyl-sn-glycerol 3-phosphate (12-methyl-tridecanoyl, iso-C14) -> CDP-1,2-diisotetradecanoylglycerol (12-methyl-tridecanoyl, iso-C14) + Diphosphate  (cytosol)
   Genes: SAG0325_RS113920 or WP_000664683.1
   MetaNetX MNXR80503

85. isotetradecanoyl-CDPdiacylglycerolsn-glycerol-3-phosphate 3-phosphatidyltransferase, EC 2.7.8.5
   CDP-1,2-diisotetradecanoylglycerol (12-methyl-tridecanoyl, iso-C14) + Glycerol 3-phosphate -> CMP + proton + Phosphatidylglycerophosphate (12-methyltridecanoyl, iso-C14)  (cytosol)
   Genes: WP_000239224.1 or SAG0325_RS114870
   MetaNetX MNXR28718

86. isotetradecanoyl-Phosphatidylglycerophosphate phosphohydrolase, EC 3.1.3.27
   Water + Phosphatidylglycerophosphate (12-methyltridecanoyl, iso-C14) -> Phosphatidylglycerol (12-methyltridecanoyl, iso-C14) + hydrogenphosphate  (cytosol)
   Genes: SAG0325_RS113180
   MetaNetX MNXR28724

87. isopentadecanoyl-glycerol-3-phosphate O-acyltransferase, EC 2.3.1.15
   Glycerol 3-phosphate + proton + fa3coa,Iso-C15:0 CoA Isopentadecanoyl-CoA -> 1-isopentadecanoyl-sn-glycerol 3-phosphate (13-methyl-tetradecanoyl, iso-C15) + Coenzyme A  (cytosol)
   Genes: WP_001021324.1 or (SAG0325_RS118975 and SAG0325_RS111575)
   MetaNetX MNXR28665

88. isopentadecanoyl-1-acylglycerol-3-phosphate O-acyltransferase, EC 2.3.1.51
   1-isopentadecanoyl-sn-glycerol 3-phosphate (13-methyl-tetradecanoyl, iso-C15) + fa3coa,Iso-C15:0 CoA Isopentadecanoyl-CoA -> Coenzyme A + proton + 1,2-diisopentadecanoyl-sn-glycerol 3-phosphate (13-methyl-tetradecanoyl, iso-C15)  (cytosol)
   Genes: SAG0325_RS116365
   MetaNetX MNXR28674

89. isopentadecanoyl-phosphatidate cytidylyltransferase, EC 2.7.7.41
   CTP + proton + 1,2-diisopentadecanoyl-sn-glycerol 3-phosphate (13-methyl-tetradecanoyl, iso-C15) -> CDP-1,2-diisopentadecanoylglycerol (13-methyl-tetradecanoyl, iso-C15) + Diphosphate  (cytosol)
   Genes: WP_000664683.1 or SAG0325_RS113920
   MetaNetX MNXR80504

90. isopentadecanoyl-CDPdiacylglycerolsn-glycerol-3-phosphate 3-phosphatidyltransferase, EC 2.7.8.5
   CDP-1,2-diisopentadecanoylglycerol (13-methyl-tetradecanoyl, iso-C15) + Glycerol 3-phosphate -> CMP + proton + Phosphatidylglycerophosphate (13-methyltetradecanoyl, iso-C15)  (cytosol)
   Genes: SAG0325_RS114870 or WP_000239224.1
   MetaNetX MNXR28719

91. isopentadecanoyl-Phosphatidylglycerophosphate phosphohydrolase, EC 3.1.3.27
   Water + Phosphatidylglycerophosphate (13-methyltetradecanoyl, iso-C15) -> Phosphatidylglycerol (13-methyltetradecanoyl, iso-C15) + hydrogenphosphate  (cytosol)
   Genes: SAG0325_RS113180
   MetaNetX MNXR28725

92. isohexadecanoyl-glycerol-3-phosphate O-acyltransferase, EC 2.3.1.15
   Glycerol 3-phosphate + proton + fa6coa,Iso-C16:0 CoA Isohexadecanoyl-CoA -> 1-isohexadecanoyl-sn-glycerol 3-phosphate (14-methyl-pentadecanoyl, iso-C16) + Coenzyme A  (cytosol)
   Genes: WP_001021324.1 or (SAG0325_RS111575 and SAG0325_RS118975)
   MetaNetX MNXR28667

93. isohexadecanoyl-1-acylglycerol-3-phosphate O-acyltransferase, EC 2.3.1.51
   1-isohexadecanoyl-sn-glycerol 3-phosphate (14-methyl-pentadecanoyl, iso-C16) + fa6coa,Iso-C16:0 CoA Isohexadecanoyl-CoA -> Coenzyme A + proton + 1,2-diisohexadecanoyl-sn-glycerol 3-phosphate (14-methyl-pentadecanoyl, iso-C16)  (cytosol)
   Genes: SAG0325_RS116365
   MetaNetX MNXR28676

94. isohexadecanoyl-phosphatidate cytidylyltransferase, EC 2.7.7.41
   CTP + proton + 1,2-diisohexadecanoyl-sn-glycerol 3-phosphate (14-methyl-pentadecanoyl, iso-C16) -> CDP-1,2-diisohexadecanoylglycerol (14-methyl-pentadecanoyl, iso-C16) + Diphosphate  (cytosol)
   Genes: WP_000664683.1 or SAG0325_RS113920
   MetaNetX MNXR80506

95. isohexadecanoyl-CDPdiacylglycerolsn-glycerol-3-phosphate 3-phosphatidyltransferase, EC 2.7.8.5
   CDP-1,2-diisohexadecanoylglycerol (14-methyl-pentadecanoyl, iso-C16) + Glycerol 3-phosphate -> CMP + proton + Phosphatidylglycerophosphate (14-methylpentadecanoyl, iso-C16)  (cytosol)
   Genes: SAG0325_RS114870 or WP_000239224.1
   MetaNetX MNXR28721

96. isohexadecanoyl-Phosphatidylglycerophosphate phosphohydrolase, EC 3.1.3.27
   Water + Phosphatidylglycerophosphate (14-methylpentadecanoyl, iso-C16) -> Phosphatidylglycerol (14-methylpentadecanoyl, iso-C16) + hydrogenphosphate  (cytosol)
   Genes: SAG0325_RS113180
   MetaNetX MNXR28727

97. isoheptadecanoyl-glycerol-3-phosphate O-acyltransferase, EC 2.3.1.15
   Glycerol 3-phosphate + fa11coa, Iso-C17:0 CoA Isoheptadecanoyl-CoA -> 1-isoheptadecanoyl-sn-glycerol 3-phosphate (15-methyl-hexadecanoyl, iso-C17) + Coenzyme A  (cytosol)
   Genes: WP_001021324.1 or (SAG0325_RS111575 and SAG0325_RS118975)
   MetaNetX MNXR28662

98. isoheptadecanoyl-1-acylglycerol-3-phosphate O-acyltransferase, EC 2.3.1.51
   1-isoheptadecanoyl-sn-glycerol 3-phosphate (15-methyl-hexadecanoyl, iso-C17) + fa11coa, Iso-C17:0 CoA Isoheptadecanoyl-CoA -> Coenzyme A + 1,2-diisoheptadecanoyl-sn-glycerol 3-phosphate (15-methyl-hexadecanoyl, iso-C17)  (cytosol)
   Genes: SAG0325_RS116365
   MetaNetX MNXR28672

99. isoheptadecanoyl-phosphatidate cytidylyltransferase, EC 2.7.7.41
   CTP + proton + 1,2-diisoheptadecanoyl-sn-glycerol 3-phosphate (15-methyl-hexadecanoyl, iso-C17) -> CDP-1,2-diisoheptadecanoylglycerol (15-methyl-hexadecanoyl, iso-C17) + Diphosphate  (cytosol)
   Genes: WP_000664683.1 or SAG0325_RS113920
   MetaNetX MNXR80501

100. isoheptadecanoyl-CDPdiacylglycerolsn-glycerol-3-phosphate 3-phosphatidyltransferase, EC 2.7.8.5
   CDP-1,2-diisoheptadecanoylglycerol (15-methyl-hexadecanoyl, iso-C17) + Glycerol 3-phosphate -> CMP + proton + Phosphatidylglycerophosphate (15-methyl-hexadecanoyl, iso-C17)  (cytosol)
   Genes: WP_000239224.1 or SAG0325_RS114870
   MetaNetX MNXR28716

101. isoheptadecanoyl-Phosphatidylglycerophosphate phosphohydrolase, EC 3.1.3.27
   Water + Phosphatidylglycerophosphate (15-methyl-hexadecanoyl, iso-C17) -> Phosphatidylglycerol (15-methyl-hexadecanoyl, iso-C17) + hydrogenphosphate  (cytosol)
   Genes: SAG0325_RS113180
   MetaNetX MNXR28722

102. isoheptadecanoyl-CDPdiacylglycerol-serine O-phosphatidyltransferase, EC 2.7.8.8
   CDP-1,2-diisoheptadecanoylglycerol (15-methyl-hexadecanoyl, iso-C17) + L-serine -> CMP + proton + Phosphatidylserine (15-methyl-hexadecanoyl, iso-C17)  (cytosol)
   MetaNetX MNXR28683

103. isoheptadecanoyl-phosphatidylserine decarboxylase, EC 4.1.1.65
   proton + Phosphatidylserine (15-methyl-hexadecanoyl, iso-C17) -> Carbon dioxide + Phosphatidylethanolamine (15-methyl-hexadecanoyl, iso-C17)  (cytosol)
   MetaNetX MNXR28689

104. isoheptadecanoyl-phosphatidic acid phosphatase, EC 3.1.3.4
   Water + 1,2-diisoheptadecanoyl-sn-glycerol 3-phosphate (15-methyl-hexadecanoyl, iso-C17) -> 1,2-Diisoheptadecanoyl-sn-glycerol + hydrogenphosphate  (cytosol)
   MetaNetX MNXR28695

105. isoheptadecanoyl-Diacylglycerol kinase, EC 2.7.1.107
   1,2-Diisoheptadecanoyl-sn-glycerol + ATP -> ADP + proton + 1,2-diisoheptadecanoyl-sn-glycerol 3-phosphate (15-methyl-hexadecanoyl, iso-C17)  (cytosol)
   Genes: WP_000833762.1 or SAG0325_RS119440 or WP_000744293.1 or WP_000177414.1
   MetaNetX MNXR28710

106. glycerol-3-phosphate cytidylyltransferase, EC 2.7.7.39
   CTP + Glycerol 3-phosphate + proton -> CDPglycerol + Diphosphate  (cytosol)
   MetaNetX MNXR99874

107. Glycerol-3-Phosphate Dehydrogenase (NAD), EC 1.1.1.94
   Glycerol 3-phosphate + Nicotinamide adenine dinucleotide <-> Dihydroxyacetone phosphate + proton + Nicotinamide adenine dinucleotide - reduced  (cytosol)
   Genes: SAG0325_RS117525 or SAG0325_RS117525
   MetaNetX MNXR2438

108. glycerol-3-phosphate dehydrogenase (NADP), EC 1.1.1.94
   Glycerol 3-phosphate + Nicotinamide adenine dinucleotide phosphate -> Dihydroxyacetone phosphate + proton + Nicotinamide adenine dinucleotide phosphate - reduced  (cytosol)
   Genes: SAG0325_RS117525 or SAG0325_RS117525
   Rhea 11099; KEGG R00844; MetaNetX MNXR99877

109. glycerol 3 phosphate oxidase, EC 1.1.3.21
   Glycerol 3-phosphate + O2 -> Dihydroxyacetone phosphate + Hydrogen peroxide  (cytosol)
   Genes: glpO [WP_000396084.1] or SAG0325_RS118190
   MetaNetX MNXR14674

110. CTP:D-fructose-6-phosphate 1-phosphotransferase
   CTP + D-Fructose 6-phosphate <-> CDP + D-Fructose 1,6-bisphosphate + proton  (cytosol)
   Genes: SAG0325_RS113785

111. diacylglycerol kinase (n-C12:0), EC 2.7.1.107
   1,2-Diacyl-sn-glycerol (didodecanoyl, n-C12:0) + ATP -> ADP + proton + 1,2-didodecanoyl-sn-glycerol 3-phosphate  (cytosol)
   Genes: WP_000833762.1 or SAG0325_RS119440 or WP_000744293.1 or WP_000177414.1
   MetaNetX MNXR94179

112. diacylglycerol kinase (n-C14:0), EC 2.7.1.107
   1,2-Diacyl-sn-glycerol (ditetradecanoyl, n-C14:0) + ATP -> ADP + proton + 1,2-ditetradecanoyl-sn-glycerol 3-phosphate  (cytosol)
   Genes: WP_000833762.1 or SAG0325_RS119440 or WP_000744293.1 or WP_000177414.1
   MetaNetX MNXR94180

113. diacylglycerol kinase (n-C14:1), EC 2.7.1.107
   1,2-Diacyl-sn-glycerol (ditetradec-7-enoyl, n-C14:1) + ATP -> ADP + proton + 1,2-ditetradec-7-enoyl-sn-glycerol 3-phosphate  (cytosol)
   Genes: WP_000744293.1 or WP_000177414.1 or WP_000833762.1 or SAG0325_RS119440
   MetaNetX MNXR94181

114. diacylglycerol kinase (n-C16:0), EC 2.7.1.107
   1,2-Diacyl-sn-glycerol (dihexadecanoyl, n-C16:0) + ATP -> ADP + proton + 1,2-dihexadecanoyl-sn-glycerol 3-phosphate  (cytosol)
   Genes: WP_000744293.1 or WP_000177414.1 or WP_000833762.1 or SAG0325_RS119440
   MetaNetX MNXR82117

115. diacylglycerol kinase (n-C16:1), EC 2.7.1.107
   1,2-Diacyl-sn-glycerol (dihexadec-9-enoyl, n-C16:1) + ATP -> ADP + proton + 1,2-dihexadec-9-enoyl-sn-glycerol 3-phosphate  (cytosol)
   Genes: WP_000833762.1 or SAG0325_RS119440 or WP_000744293.1 or WP_000177414.1
   MetaNetX MNXR94182

116. diacylglycerol kinase (n-C18:1), EC 2.7.1.107
   1,2-Diacyl-sn-glycerol (dioctadec-11-enoyl, n-C18:1) + ATP -> ADP + proton + 1,2-dioctadec-11-enoyl-sn-glycerol 3-phosphate  (cytosol)
   Genes: WP_000744293.1 or WP_000177414.1 or WP_000833762.1 or SAG0325_RS119440
   MetaNetX MNXR94184

117. Ethanolamine-Phosphate Cytidylyltransferase, EC 2.7.7.14
   (2-Aminoethyl)phosphonate + CTP + proton -> CMP-2-aminoethylphosphonate + Diphosphate  (cytosol)
   Genes: SAG0325_RS112935

118. Glycerophosphodiester Phosphodiesterase (Glycerophosphocholine), EC 3.1.4.2, 3.1.4.46
   sn-Glycero-3-phosphocholine + Water -> Choline + Glycerol 3-phosphate + proton  (cytosol)
   Genes: SAG0325_RS115340 or WP_001878659.1
   Rhea 16064; KEGG R01030; MetaNetX MNXR100410

119. Choline dehydrogenase (NADP)
   Choline + Nicotinamide adenine dinucleotide phosphate <-> betaine aldehyde + proton + Nicotinamide adenine dinucleotide phosphate - reduced  (cytosol)
   Genes: QOR44_RS07990 [WP_001200719.1] or SAG0325_RS119130 or SAG0325_RS119135

120. Choline Kinase, EC 2.7.1.32
   ATP + Choline -> ADP + choline phosphate(1-) + proton  (cytosol)
   Genes: WP_000659719.1 or SAG0325_RS112370
   Rhea 12840; KEGG R01021; MetaNetX MNXR96702

121. Glycerophosphodiester phosphodiesterase (Glycerophosphoethanolamine), EC 3.1.4.46
   sn-Glycero-3-phosphoethanolamine + Water -> Ethanolamine + Glycerol 3-phosphate + proton  (cytosol)
   Genes: WP_001878659.1 or SAG0325_RS115340
   MetaNetX MNXR2803

122. Glycerophosphodiester phosphodiesterase (Glycerophosphoglycerol), EC 3.1.4.46
   Glycerophosphoglycerol + Water -> Glycerol 3-phosphate + Glycerol + proton  (cytosol)
   Genes: WP_001878659.1 or SAG0325_RS115340
   MetaNetX MNXR69183

123. anteisopentadecanoyl-Diacylglycerol kinase, EC 2.7.1.107
   1,2-Dianteisopentadecanoyl-sn-glycerol + ATP -> ADP + proton + 1,2-dianteisopentadecanoyl-sn-glycerol 3-phosphate (12-methyl-tetradecanoyl, anteiso-C15)  (cytosol)
   Genes: SAG0325_RS119440 or WP_000833762.1 or WP_000177414.1 or WP_000744293.1
   MetaNetX MNXR28714

124. isohexadecanoyl-Diacylglycerol kinase, EC 2.7.1.107
   1,2-Diisohexadecanoyl-sn-glycerol + ATP -> ADP + proton + 1,2-diisohexadecanoyl-sn-glycerol 3-phosphate (14-methyl-pentadecanoyl, iso-C16)  (cytosol)
   Genes: SAG0325_RS119440 or WP_000833762.1 or WP_000177414.1 or WP_000744293.1
   MetaNetX MNXR28715

125. isopentadecanoyl-Diacylglycerol kinase, EC 2.7.1.107
   1,2-Diisopentadecanoyl-sn-glycerol + ATP -> ADP + proton + 1,2-diisopentadecanoyl-sn-glycerol 3-phosphate (13-methyl-tetradecanoyl, iso-C15)  (cytosol)
   Genes: WP_000744293.1 or WP_000177414.1 or WP_000833762.1 or SAG0325_RS119440
   MetaNetX MNXR28713

126. isotetradecanoyl-Diacylglycerol kinase, EC 2.7.1.107
   1,2-Diisotetradecanoyl-sn-glycerol + ATP -> ADP + proton + 1,2-diisotetradecanoyl-sn-glycerol 3-phosphate (12-methyl-tridecanoyl, iso-C14)  (cytosol)
   Genes: WP_000744293.1 or WP_000177414.1 or WP_000833762.1 or SAG0325_RS119440
   MetaNetX MNXR28712

127. Lysolecithin 2,3-acylmutase
   2-Acyl-Sn-Glycero-3-Phosphocholine <-> lysophosphatidylcholine  (cytosol)
   Genes: SAG0325_RS115765 or glmM [WP_000521427.1]

128. CTP:N-methylethanolamine-phosphate cytidylyltransferase
   N-methylethanolaminium phosphate(1-) + CTP + proton <-> CDP-N-methylethanolamine + Diphosphate  (cytosol)
   Genes: WP_001865311.1 or SAG0325_RS111905

129. Phosphoethanolamine Cytidyltransferase, EC 2.7.7.14
   CTP + O-phosphonatoethanaminium(1-) + proton -> CDP-ethanolamine(1-) + Diphosphate  (cytosol)
   Genes: SAG0325_RS112935
   Rhea 24595; KEGG R02038; MetaNetX MNXR102498

130. Alkyl Acylglycerol Phosphoethanolamine Transferase
   1-alkyl 2-acylglycerol + CDP-ethanolamine(1-) + proton -> 1-alkyl 2-acylglycerol 3-phosphoethanolamine + CMP + Water  (cytosol)
   Genes: SAG0325_RS118120 or mraY [WP_000480020.1]

Genes: SAG0325_RS117825, WP_001044781.1, SAG0325_RS116365, SAG0325_RS118120, mraY, QOR44_RS07990, SAG0325_RS119130, SAG0325_RS119135, WP_000659719.1, SAG0325_RS112370, SAG0325_RS111065, SAG0325_RS113785, WP_000833762.1, SAG0325_RS119440, WP_000744293.1, WP_000177414.1, WP_000664683.1, SAG0325_RS113920, SAG0325_RS112935, WP_001021324.1, SAG0325_RS111575, SAG0325_RS118975, SAG0325_RS117525, glpO, SAG0325_RS118190, QOR44_RS09470, SAG0325_RS117910, QOR44_RS01865, SAG0325_RS119615, SAG0325_RS118195, glpK, SAG0325_RS115340, WP_001878659.1, SAG0325_RS115765, glmM, WP_001865311.1, SAG0325_RS111905, SAG0325_RS113180, WP_000239224.1, SAG0325_RS114870

Subsystem: Glycerophospholipid metabolism